De Novo Triacylglycerol Biosynthesis TG(15:0/20:3(5Z,8Z,11Z)/20:5(5Z,8Z,11Z,14Z,17Z)) (SMP0089033, PW090052)

Organism: Rattus norvegicus
Category: Metabolic
Propagated by homology from PW018124

Reactions:
1. NADH + Dihydroxyacetone phosphate + Hydrogen Ion => NAD + Glycerol 3-phosphate; catalyst: Glycerol-3-phosphate dehydrogenase [NAD(+)], cytoplasmic (Gpd1l)
2. Pentadecanoyl-CoA + Glycerol 3-phosphate => Coenzyme A + LPA(15:0/0:0); catalyst: Glycerol-3-phosphate acyltransferase 2, mitochondrial (Gpat2)
3. Transport: LPA(15:0/0:0) [Mitochondrial Outer Membrane] => LPA(15:0/0:0) [Endoplasmic Reticulum Membrane]
4. LPA(15:0/0:0) + Meadoyl-CoA => Coenzyme A + PA(15:0/20:3(5Z,8Z,11Z)); catalyst: 1-acylglycerol-3-phosphate O-acyltransferase 1
5. Water + PA(15:0/20:3(5Z,8Z,11Z)) => DG(15:0/20:3(5Z,8Z,11Z)/0:0) + Phosphate; catalyst: Lipin 2
6. Eicosapentaenoyl-CoA + DG(15:0/20:3(5Z,8Z,11Z)/0:0) => Coenzyme A + TG(15:0/20:3(5Z,8Z,11Z)/20:5(5Z,8Z,11Z,14Z,17Z)); catalyst: Diacylglycerol O-acyltransferase (Dgat1)

Linked pathways:
Glycolysis via Dihydroxyacetone phosphate

Proteins:
Glycerol-3-phosphate dehydrogenase [NAD(+)] (Gpd1l, D3ZAP9); Glycerol-3-phosphate acyltransferase 2, mitochondrial (Gpat2, D3ZI76); 1-acylglycerol-3-phosphate O-acyltransferase 1; Lipin 2; Diacylglycerol O-acyltransferase 1 (Dgat1, Q9ERM3)

Metabolites:
Coenzyme A; DG(15:0/20:3(5Z,8Z,11Z)/0:0); Dihydroxyacetone phosphate; Eicosapentaenoyl-CoA; Glycerol 3-phosphate; Hydrogen Ion; LPA(15:0/0:0); Meadoyl-CoA; NAD; NADH; PA(15:0/20:3(5Z,8Z,11Z)); Pentadecanoyl-CoA; Phosphate; TG(15:0/20:3(5Z,8Z,11Z)/20:5(5Z,8Z,11Z,14Z,17Z)); Water

Description:
A triglyceride (TG, triacylglycerol, TAG, or triacylglyceride) is an ester derived from glycerol and three fatty acids. Triglycerides are the main constituents of body fat in humans and other animals, as well as vegetable fat. They are also present in the blood to enable the bidirectional transference of adipose fat and blood glucose from the liver, and are a major component of human skin oils (Wikipedia). De novo biosynthesis of triglycerides is also known as the phosphatidic acid pathway, and it is mainly associated with the liver and adipose tissue. All membrane-localized enzymes are coloured dark green in the image. First, dihydroxyacetone phosphate (or glycerone phosphate) from glycolysis is used by the cytosolic enzyme glycerol-3-phosphate dehydrogenase [NAD(+)] to synthesize sn-glycerol 3-phosphate. Second, the mitochondrial outer membrane enzyme glycerol-3-phosphate acyltransferase esterifies an acyl-group to the sn-1 position of sn-glycerol 3-phosphate to form 1-acyl-sn-glycerol 3-phosphate (lysophosphatidic acid or LPA). The next three steps are localized to the endoplasmic reticulum membrane. The enzyme 1-acyl-sn-glycerol-3-phosphate acyltransferase converts LPA into phosphatidic acid (1,2-diacyl-sn-glycerol 3-phosphate) by esterifying an acyl-group to the sn-2 position of the glycerol backbone. Next, magnesium-dependent phosphatidate phosphatase catalyzes the conversion of phosphatidic acid into diacylglycerol. Last, the enzyme diacylglycerol O-acyltransferase synthesizes triacylglycerol from diacylglycerol and a fatty acyl-CoA.